Propanoate metabolism in Bacteroides celer
Subsystem of 2025659.0 (lanl/friendlyNets), a genome-scale metabolic model of Bacteroides celer. It holds 8 reactions and 8 genes.
The model file names no subsystems; reactions are grouped by the subsystem or pathway that their identifiers have in BiGG, VMH, KEGG or MetaCyc, so a group may be only a fragment of its pathway.

1. (S)-methylmalonyl-CoA carboxy-lyase (propanoyl-CoA-forming) (rxn00672_c0), EC 4.1.1.41, 4.1.1.94, 7.2.4.3
   H+ + D-methylmalonyl-CoA -> CO2 + Propionyl-CoA  (cytosol)
   Genes: WP_004304407.1 or WP_004327014.1

2. propanoyl-CoA:formate C-propanoyltransferase (rxn04794_c0), EC 2.3.1.-, 2.3.1.54
   2-Oxobutyrate + CoA <-> Formate + Propionyl-CoA  (cytosol)
   Genes: WP_004308785.1

3. propanoyl-CoA:phosphate propanoyltransferase (rxn00670_c0), EC 2.3.1.-, 2.3.1.222, 2.3.1.8
   Phosphate + Propionyl-CoA <-> Propionyl phosphate + CoA  (cytosol)
   Genes: WP_099147458.1

4. glycerone-phosphate phosphate-lyase (methylglyoxal-forming) (rxn00748_c0), EC 4.2.3.3
   Glycerone-phosphate -> 2-Oxopropanal + Phosphate  (cytosol)
   Genes: WP_074559136.1

5. aldose reductase (methylglyoxal) (rxn01832_c0), EC 1.1.1.-
   NADPH + H+ + 2-Oxopropanal <-> Acetol + NADP  (cytosol)
   Genes: WP_099147012.1

6. Propionyladenylate:CoA propionyltransferase (rxn00675_c0), EC 6.2.1.1, 6.2.1.17
   Propionyladenylate + CoA -> AMP + H+ + Propionyl-CoA  (cytosol)
   Genes: WP_099145954.1

7. Propane-1,2-diol:NAD+ oxidoreductase (rxn01615_c0), EC 1.1.1.77
   1,2-Propanediol + NAD <-> NADH + H+ + L-Lactaldehyde  (cytosol)
   Genes: WP_074638844.1

8. 2-oxobutanoate:ferredoxin 2-oxidoreductase (CoA-propanoylating) (rxn14178_c0), EC 1.2.7.1, 1.2.7.2
   CoA + 2-Oxobutyrate + 2 Oxidizedferredoxin -> CO2 + H+ + Propionyl-CoA + 2 Reducedferredoxin  (cytosol)

Genes: WP_004304407.1, WP_004327014.1, WP_004308785.1, WP_074559136.1, WP_099147458.1, WP_099145954.1, WP_074638844.1, WP_099147012.1